One subsystem of ecoli_k12_genome (kshitijtandon/fisabio-gapseq-workshop), a genome-scale metabolic model of an organism or community that the file does not name: 13 reactions and 8 genes.

1. pyruvate:NAD+ 2-oxidoreductase (CoA-acetylating), EC 1.2.4.1
   Pyruvate + NAD + CoA -> CO2 + NADH + Acetyl-CoA  (cytosol)
   Genes: NP_414656.1 or NP_414657.1 or NP_414658.1 or NP_414838.2 or NP_415255.1
   KEGG R00209; MetaNetX MNXR102425

2. glycine synthase, EC 1.4.4.2
   NAD + Glycine + Tetrahydrofolate -> CO2 + NH3 + NADH + 5-10-Methylenetetrahydrofolate  (cytosol)
   Genes: NP_417379.1 or NP_414658.1 or NP_414838.2 or NP_417381.1
   KEGG R01221; MetaNetX MNXR100330

3. Dihydrolipoamide:NAD+ oxidoreductase, EC 1.8.1.4, 1.6.4.3
   NAD + Dihydrolipoamide <-> H+ + NADH + Lipoamide  (cytosol)
   Genes: NP_414658.1 or NP_414838.2
   KEGG R01698; MetaNetX MNXR100066

4. 2-oxoglutarate:[dihydrolipoyllysine-residue succinyltransferase]-lipoyllysine 2-oxidoreductase (decarboxylating, acceptor-succinylating), EC 1.2.4.2
   H+ + 2-Oxoglutarate + Lipoamide -> CO2 + S-Succinyldihydrolipoamide  (cytosol)
   Genes: NP_415254.1

5. succinyl-CoA:enzyme N6-(dihydrolipoyl)lysine S-succinyltransferase, EC 2.3.1.61
   Succinyl-CoA + Dihydrolipoamide <-> CoA + S-Succinyldihydrolipoamide  (cytosol)
   Genes: NP_415255.1

6. 3-Carboxy-1-hydroxypropyl-ThPP:lipoamde, EC 1.2.4.2
   3-Carboxy-1-hydroxypropyl-ThPP + Lipoamide <-> TPP + S-Succinyldihydrolipoamide  (cytosol)
   Genes: NP_415254.1

7. 2-Oxoglutarate:Thiamin diphosphate 2-oxidoreductase(decarboxylating, EC 1.2.4.2
   H+ + TPP + 2-Oxoglutarate -> CO2 + 3-Carboxy-1-hydroxypropyl-ThPP  (cytosol)
   Genes: NP_415254.1
   KEGG R00621; MetaNetX MNXR105310

8. 2-Oxoadipate:lipoamde 2-oxidoreductase(decarboxylating and, EC 1.2.4.2
   H+ + Lipoamide + 2-Oxoadipate -> CO2 + S-Glutaryldihydrolipoamide  (cytosol)
   Genes: NP_415254.1

9. Glutaryl-CoA:dihydrolipoamide S-succinyltransferase, EC 2.3.1.61
   Dihydrolipoamide + Glutaryl-CoA <-> H+ + CoA + S-Glutaryldihydrolipoamide  (cytosol)
   Genes: NP_415255.1

10. 2-oxoadipate dehydrogenase complex, EC 1.2.4.2
   H+ + NAD + CoA + 2-Oxoadipate -> CO2 + NADH + Glutaryl-CoA  (cytosol)
   Genes: NP_415254.1 or NP_414658.1 or NP_414838.2 or NP_415255.1
   KEGG R01933; MetaNetX MNXR94818

11. dihydrolipoylprotein:NAD+ oxidoreductase, EC 1.8.1.4, 1.6.4.3
   NAD + Dihydrolipolprotein <-> H+ + NADH + Lipoylprotein  (cytosol)
   Genes: NP_414658.1 or NP_414838.2
   KEGG R03815; MetaNetX MNXR100069

12. 2-Oxoglutarate dehydrogenase complex, EC 1.2.4.2
   NAD + 2-Oxoglutarate + CoA -> CO2 + NADH + Succinyl-CoA  (cytosol)
   Genes: NP_415254.1 or NP_414658.1 or NP_414838.2 or NP_415255.1
   KEGG R08549; MetaNetX MNXR95655

13. enzyme N6-(dihydrolipoyl)lysine:NAD+ oxidoreductase, EC 1.8.1.4, 1.6.4.3
   NAD + Dihydrolipoamide-E <-> H+ + NADH + Enzyme N6-(lipoyl)lysine  (cytosol)
   Genes: NP_414658.1 or NP_414838.2

Genes: NP_414656.1, NP_414657.1, NP_414658.1, NP_414838.2, NP_415255.1, NP_415254.1, NP_417379.1, NP_417381.1

Subsystem: 2-oxoglutarate decarboxylation to succinyl-CoA